One subsystem of Lactobacillus fabifermentans T30PCM01 (Tjmoutinho/Lactobacillus), a genome-scale metabolic model of Lactiplantibacillus fabifermentans T30PCM01: 9 reactions and 11 genes.
The model file names no subsystems; reactions are grouped by the subsystem or pathway that their identifiers have in BiGG, VMH, KEGG or MetaCyc, so a group may be only a fragment of its pathway.

reaction | equation | compartment | EC | gene rule | PMID
ATP:(R)-mevalonate 5-phosphotransferase | ATP + Mevalonic acid <=> ADP + H+ + 5-phosphomevalonate | cytosol | 2.7.1.36 | 1400520_._3_._peg_._1465 or 1400520_._3_._peg_._167 | -
ATP:(R)-5-phosphomevalonate phosphotransferase | ATP + H+ + 5-phosphomevalonate <=> ADP + 5-diphosphomevalonate | cytosol | 2.7.4.2 | 1400520_._3_._peg_._1463 | -
ATP:(R)-5-diphosphomevalonate carboxy-lyase (adding ATP; isopentenyl-diphosphate-forming) | ATP + 5-diphosphomevalonate => ADP + Phosphate + CO2 + Isopentenyldiphosphate | cytosol | 4.1.1.33 | 1400520_._3_._peg_._1464 | -
trans,trans-Farnesyl-diphosphate:isopentenyl-diphosphate farnesyltranstransferase | Isopentenyldiphosphate + Farnesyldiphosphate => PPi + H+ + Geranylgeranyl diphosphate | cytosol | 2.5.1.29 | (1400520_._3_._peg_._924 or 1400520_._3_._peg_._962) or 1400520_._3_._peg_._925 | -
Isopentenyl-diphosphate delta3-delta2-isomerase | Isopentenyldiphosphate <=> DMAPP | cytosol | 5.3.3.2 | 1400520_._3_._peg_._1462 | -
Dimethylallyl-diphosphate:isopentenyl-diphosphate | Isopentenyldiphosphate + DMAPP => PPi + H+ + Geranyldiphosphate | cytosol | 2.5.1.1 | 1400520_._3_._peg_._1363 | -
Geranyl-diphosphate:isopentenyl-diphosphate geranyltrans-transferase | Isopentenyldiphosphate + Geranyldiphosphate => PPi + H+ + Farnesyldiphosphate | cytosol | 2.5.1.10 | 1400520_._3_._peg_._1363 or 1400520_._3_._peg_._1363 | -
Undecaprenyl diphosphate synthase | 8 Isopentenyldiphosphate + Farnesyldiphosphate <=> 8 PPi + 8 H+ + Bactoprenyl diphosphate | cytosol | 2.5.1.31 | 1400520_._3_._peg_._1714 | -
(R)-Mevalonate:NAD+ oxidoreductase (CoA-acetylating) | 2 NAD + CoA + Mevalonic acid <=> 2 NADH + 2 H+ + HMG-CoA | cytosol | 1.1.1.88 | 1400520_._3_._peg_._426 | -

Genes: 1400520_._3_._peg_._924, 1400520_._3_._peg_._962, 1400520_._3_._peg_._925, 1400520_._3_._peg_._1462, 1400520_._3_._peg_._1464, 1400520_._3_._peg_._1465, 1400520_._3_._peg_._167, 1400520_._3_._peg_._426, 1400520_._3_._peg_._1363, 1400520_._3_._peg_._1463, 1400520_._3_._peg_._1714

Subsystem: Terpenoid backbone biosynthesis